Pathway: Nitrogen cycle - Pseudomonas aeruginosa PA1R
KEGG pathway paer01310
Organism: Pseudomonas aeruginosa PA1R (Prokaryotes > Bacteria > other Gammaproteobacteria > Pseudomonas)
The steps and any description are KEGG's general ones. This genome's genes are matched to them by orthology.
Class: Pathway map

This map is essentially the same as map00910 Nitrogen metabolism, but an emphasis here is how chemical compounds are transformed as a biogeochemical cycle and how different microorganisms are involved in specific transformation processes represented by KEGG module M numbers. They include: nitrogen fixation of converting atmospheric nitrogen to ammonia by diazotrophs, such as Rhizobium and Klebsiella, nitrification or oxidation of ammonia to nitrite and nitrate by denitrifying bacteria, such as Nitrosospira, denitrification or reduction of nitrate ultimately to molecular nitrogen by denitrifying bacteria, such as Pseudomonas, dissimilatory nitrate reduction from nitrate to ammonia by many bacteria including Enterobacteria, and annamox or anaerobic ammonium oxidation for conversion of nitrite and ammonium ion directly to molecular nitrogen by certain Planctomycetota. In the nitrogen cycle, eukaryotes are involved only in the energy-consuming assimilatory nitrate reduction. More details of organism groups responsible for each transformation step can be viewed from Taxonomy mapping.

Denitrification, nitrate => nitrogen (module M00529, complete in this genome):
1. Nitrate => Nitrite. Nitrite + Acceptor + H2O <=> Nitrate + Reduced acceptor (R00798, EC 1.7.99.-). Catalysed by nitrate reductase / nitrite oxidoreductase, alpha subunit: PA1R_gp1765; nitrate reductase / nitrite oxidoreductase, beta subunit: PA1R_gp1764; assimilatory nitrate reductase catalytic subunit: PA1R_gp5356, PA1R_gp5396; nitrate reductase gamma subunit: PA1R_gp1762; nitrate reductase (cytochrome): PA1R_gp4785; nitrate reductase (cytochrome), electron transfer subunit: PA1R_gp4784.
* Alternative to step 1: Nitrate => Nitrite. 2 Ferrocytochrome + Nitrate <=> 2 Ferricytochrome + Nitrite + H2O (R03071, EC 1.9.6.1). Catalysed by nitrate reductase (cytochrome): PA1R_gp4785.
2. Nitrite => Nitric oxide. Nitric oxide + H2O + Ferricytochrome c <=> Nitrite + Ferrocytochrome c + H+ (R00783, EC 1.7.2.1). Catalysed by nitrite reductase (NO-forming) / hydroxylamine reductase: PA1R_gp4029. Alternatively: Nitric oxide + H2O + Oxidized azurin <=> Nitrite + Reduced azurin + H+ (R00785, EC 1.7.2.1). Catalysed by nitrite reductase (NO-forming) / hydroxylamine reductase: PA1R_gp4029.
3. Nitric oxide => Nitrous oxide. 2 Nitric oxide + 2 Ferrocytochrome c + 2 H+ <=> Nitrous oxide + 2 Ferricytochrome c + H2O (R00294, EC 1.7.2.5). Catalysed by nitric oxide reductase subunit C: PA1R_gp4033; nitric oxide reductase subunit B: PA1R_gp4034.
4. Nitrous oxide => Nitrogen. Nitrogen + 2 Ferricytochrome c + H2O <=> Nitrous oxide + 2 Ferrocytochrome c + 2 H+ (R02804, EC 1.7.2.4). Catalysed by nitrous-oxide reductase: PA1R_gp1231.

Dissimilatory nitrate reduction, nitrate => ammonia (module M00530, partly present):
1. Nitrate => Nitrite. Reaction R00798 (PA1R_gp1765, PA1R_gp1764, PA1R_gp5356, PA1R_gp5396, PA1R_gp1762, PA1R_gp4785, PA1R_gp4784), as in step 1 of module M00529. Alternatively: Nitrate + Hydroquinone <=> Nitrite + Quinone + H2O (R09497, EC 1.7.5.1). Catalysed by nitrate reductase / nitrite oxidoreductase, alpha subunit: PA1R_gp1765; nitrate reductase / nitrite oxidoreductase, beta subunit: PA1R_gp1764; nitrate reductase gamma subunit: PA1R_gp1762. Alternatively: Reaction R03071 (PA1R_gp4785), as in the alternative to step 1 of module M00529.
2. Nitrite => Ammonia. Ammonia + 3 NAD+ + 2 H2O <=> Nitrite + 3 NADH + 3 H+ (R00787, EC 1.7.1.4). Catalysed by nitrite reductase [NAD(P)H] small subunit: PA1R_gp5357, PA1R_gp5397; nitrite reductase [NAD(P)H] large subunit: PA1R_gp5358, PA1R_gp5398.

Modules complete in this genome:
* Denitrification, nitrate => nitrogen (M00529)
* Assimilatory nitrate reduction, nitrate => ammonia (M00531)
